AGORA2 Streptococcus pneumoniae NP127: Terpenoid backbone biosynthesis
Organism: Streptococcus pneumoniae NP127
9 reactions and 1 gene.

- Glyceraldehyde 3-phosphate + H+ + Pyruvate → CO2 + 1-deoxy-D-xylulose 5-phosphate in the cytosol. 1-deoxy-D-xylulose 5-phosphate synthase (EC 4.1.3.37), no gene assigned. MetaNetX MNXR55306.
- 1-deoxy-D-xylulose 5-phosphate + H+ + NADPH → 2-C-methyl-D-erythritol 4-phosphate + NADP+ in the cytosol. 1-deoxy-D-xylulose reductoisomerase (EC 1.1.1.267), no gene assigned.
- 2-C-methyl-D-erythritol 4-phosphate + CTP + H+ → 4-(cytidine 5-diphospho)-2-C-methyl-D-erythritol + Diphosphate in the cytosol. 2-C-methyl-D-erythritol 4-phosphate cytidylyltransferase (EC 2.7.7.60), encoded by SPAR145_RS09480. MetaNetX MNXR69431.
- 4-(cytidine 5-diphospho)-2-C-methyl-D-erythritol + ATP → 2-phospho-4-(cytidine 5-diphospho)-2-C-methyl-D-erythritol + ADP + H+ in the cytosol. 4-(cytidine 5-diphospho)-2-C-methyl-D-erythritol kinase (EC 2.7.1.148), no gene assigned. MetaNetX MNXR1102.
- 2-phospho-4-(cytidine 5-diphospho)-2-C-methyl-D-erythritol → 2-C-methyl-D-erythritol 2,4-cyclodiphosphate + CMP in the cytosol. 2-C-methyl-D-erythritol 2,4-cyclodiphosphate synthase (EC 4.6.1.12), no gene assigned. MetaNetX MNXR3474.
- 2-C-methyl-D-erythritol 2,4-cyclodiphosphate + NADH → 1-hydroxy-2-methyl-2-(E)-butenyl 4-diphosphate + H2O + NAD+ in the cytosol. 2C-methyl-D-erythritol 2,4 cyclodiphosphate dehydratase (EC 1.17.7.1), no gene assigned. MetaNetX MNXR55700.
- 1-hydroxy-2-methyl-2-(E)-butenyl 4-diphosphate + H+ + NADH → Dimethylallyl diphosphate + H2O + NAD+ in the cytosol. 1-hydroxy-2-methyl-2-(E)-butenyl 4-diphosphate reductase (dmpp) (EC 1.17.1.2), no gene assigned. MetaNetX MNXR68731.
- Farnesyl diphosphate + 4 Isopentenyl diphosphate → all-trans-Heptaprenyl diphosphate + 4 Diphosphate in the cytosol. prenyl transferase (EC 2.5.1.30), no gene assigned.
- all-trans-Heptaprenyl diphosphate + Isopentenyl diphosphate → all-trans-Octaprenyl diphosphate + Diphosphate in the cytosol. all-trans-Heptaprenyltransferase (EC 2.5.1.90), no gene assigned. MetaNetX MNXR74518.